ReBMPyr (HelgeMonsson/MasterThesis): genome-scale metabolic model of Escherichia coli str. K-12 substr. MG1655
File ReBMPyr.xml in the GitHub repository HelgeMonsson/MasterThesis.

The model has 2721 reactions, 1884 metabolites and 1515 genes. Metabolites by compartment: cytosol 1078, periplasm 465, extracellular space 341.
The model file names no subsystems; reactions are grouped by the subsystem or pathway that their identifiers have in BiGG, VMH, KEGG or MetaCyc, so a group may be only a fragment of its pathway.

Subsystems (reactions, genes):
- Transport, Inner Membrane: 366, 299
- Exchange and demand reactions: 331, 0
- Transport, Outer Membrane Porin: 276, 9
- Glycerophospholipid metabolism: 248, 26
- Alternate Carbon Metabolism: 232, 231
- Cofactor and Prosthetic Group Biosynthesis: 221, 186
- Nucleotide Salvage Pathway: 150, 99
- Cell Envelope Biosynthesis: 138, 58
- Inorganic Ion Transport and Metabolism: 118, 86
- Lipopolysaccharide Biosynthesis / Recycling: 72, 59
- Transport, Outer Membrane: 57, 27
- Oxidative Phosphorylation: 52, 103
- Membrane Lipid Metabolism: 43, 17
- Arginine and proline metabolism: 39, 41
- Murein Recycling: 38, 40
- Purine and Pyrimidine Biosynthesis: 29, 25
- Tyrosine, Tryptophan, and Phenylalanine Metabolism: 24, 24
- Glycolysis / Gluconeogenesis: 23, 36
- Threonine and Lysine Metabolism: 20, 26
- Methionine Metabolism: 19, 20
- Glycine and Serine Metabolism: 18, 20
- Nitrogen metabolism: 17, 19
- Valine, leucine, and isoleucine metabolism: 16, 16
- Reactions with no subsystem: 15, 14
- Murein Biosynthesis: 15, 19
- Citric Acid Cycle: 14, 22
- Cysteine Metabolism: 14, 27
- Pentose phosphate pathway: 12, 14
- Pyruvate metabolism: 10, 37
- Histidine metabolism: 10, 9
- Methylglyoxal Metabolism: 9, 10
- Alanine and Aspartate Metabolism: 9, 13
- Folate Metabolism: 9, 10
- Anaplerotic Reactions: 8, 10
- Metabolite Repair: 8, 2
- Intracellular demand: 6, 0
- Glutamate metabolism: 6, 9
- Glyoxylate Metabolism: 5, 4
- Biomass and maintenance functions: 4, 2
- Transport: 4, 2
- Alternate Carbon: 2, 1
- ROS Detoxification: 2, 4
- Benzoate degradation: 1, 1
- Riboflavin metabolism: 1, 3
- Glycine, serine and threonine metabolism: 1, 1
- Alternate Carbon and Nitrogen source, Amines and Polyamines Metabolism: 1, 1
- Other Amino Acid Metabolism: 1, 1
- Sulfite metabolism: 1, 3
- Iron uptake and metabolism: 1, 3
- Glutathione metabolism: 1, 1
- Butanoate metabolism: 1, 2
- Selenoamino acid metabolism: 1, 1
- Cofactor and Prosthetic Group Metabolism: 1, 4
- Nucleotides and nucleic acids: 1, 0

Biomass reaction E. coli biomass objective function (iML1515) - WT - with 75.37 GAM estimate: 0.000223 10-Formyltetrahydrofolate [cytosol] + 0.000223 2-Demethylmenaquinol 8 [cytosol] + 2.5e-05 [2Fe-2S] iron-sulfur cluster [cytosol] + 0.000248 [4Fe-4S] iron-sulfur cluster [cytosol] + 0.000223 5-Methyltetrahydrofolate [cytosol] + 0.000279 Acetyl-CoA [cytosol] + 0.000223 Adenosylcobalamin [cytosol] + 0.499149 L-Alanine [cytosol] + 0.000223 S-Adenosyl-L-methionine [cytosol] + 0.28742 L-Arginine [cytosol] + 0.234232 L-Asparagine [cytosol] + 0.234232 L-Aspartate [cytosol] + 75.5522 ATP [cytosol] + 2e-06 Biotin [cytosol] + 0.004952 Calcium [cytosol] + 0.000223 Chorismate [cytosol] + 0.004952 Chloride [cytosol] + 0.002944 Cardiolipin (tetrahexadecanoyl, n-C16:0) [periplasm] + 0.00229 Cardiolipin (tetrahexadec-9-enoyl, n-C16:1) [periplasm] + 0.00118 Cardiolipin (tetraoctadec-11-enoyl, n-C18:1) [periplasm] + 0.000168 Coenzyme A [cytosol] + 2.4e-05 Co2+ [cytosol] + 0.008151 Core oligosaccharide lipid A [extracellular space] + 0.129799 CTP [cytosol] + 0.000674 Copper [cytosol] + 0.088988 L-Cysteine [cytosol] + 0.024805 DATP [cytosol] + 0.025612 DCTP [cytosol] + 0.025612 DGTP [cytosol] + 0.024805 DTTP [cytosol] + 0.000223 Enterochelin [cytosol] + 0.000223 Flavin adenine dinucleotide oxidized [cytosol] + 0.006388 Fe2+ [cytosol] + 0.007428 Fe3+ [cytosol] + 0.255712 L-Glutamine [cytosol] + 0.255712 L-Glutamate [cytosol] + 0.595297 Glycine [cytosol] + 0.154187 Glycogen [cytosol] + 0.000223 Reduced glutathione [cytosol] + 0.209121 GTP [cytosol] + 70.0288 H2O [cytosol] + 0.000223 Heme O [cytosol] + 0.092056 L-Histidine [cytosol] + 0.282306 L-Isoleucine [cytosol] + 0.18569 Potassium [cytosol] + 0.437778 L-Leucine [cytosol] + 3e-06 Lipoate (protein bound) [cytosol] + 0.333448 L-Lysine [cytosol] + 3.1e-05 Malonyl CoA [cytosol] + 0.149336 L-Methionine [cytosol] + 0.008253 Magnesium [cytosol] + 0.000223 5,10-Methylenetetrahydrofolate [cytosol] + 0.000658 Manganese [cytosol] + 7e-06 Molybdate [cytosol] + 7e-06 Molybdopterin cytosine dinucleotide [cytosol] + 7e-06 Molybdopterin guanine dinucleotide [cytosol] + 0.000223 Menaquinol 8 [cytosol] + 0.001345 Two linked disacharide tripeptide murein units (uncrosslinked, middle of chain) [periplasm] + 0.000605 Two disacharide linked murein units, tripeptide crosslinked tetrapeptide (A2pm->D-ala) (middle of chain) [periplasm] + 0.005381 Two linked disacharide tetrapeptide murein units (uncrosslinked, middle of chain) [periplasm] + 0.005448 Two disacharide linked murein units, tetrapeptide corsslinked tetrapeptide (A2pm->D-ala) (middle of chain) [periplasm] + 0.000673 Three disacharide linked murein units (tetrapeptide crosslinked tetrapeptide (A2pm->D-ala) & tetrapeptide corsslinked tetrapeptide (A2pm->D-ala)) (middle of chain) [periplasm] + 0.001787 Nicotinamide adenine dinucleotide [cytosol] + 4.5e-05 Nicotinamide adenine dinucleotide - reduced [cytosol] + 0.000112 Nicotinamide adenine dinucleotide phosphate [cytosol] + 0.000335 Nicotinamide adenine dinucleotide phosphate - reduced [cytosol] + 0.012379 Ammonium [cytosol] + 0.000307 Nickel [cytosol] + 0.044164 Phosphatidylethanolamine (dihexadecanoyl, n-C16:0) [periplasm] + 0.03435 Phosphatidylethanolamine (dihexadec-9enoyl, n-C16:1) [periplasm] + 0.017704 Phosphatidylethanolamine (dioctadec-11-enoyl, n-C18:1) [periplasm] + 0.010599 Phosphatidylglycerol (dihexadecanoyl, n-C16:0) [periplasm] + 0.008244 Phosphatidylglycerol (dihexadec-9-enoyl, n-C16:1) [periplasm] + 0.004249 Phosphatidylglycerol (dioctadec-11-enoyl, n-C18:1) [periplasm] + 0.180021 L-Phenylalanine [cytosol] + 0.000223 Protoheme [cytosol] + 0.214798 L-Proline [cytosol] + 0.03327 Putrescine [cytosol] + 0.000223 Pyridoxal 5'-phosphate [cytosol] + 0.000223 Ubiquinol-8 [cytosol] + 0.000223 Riboflavin [cytosol] + 0.209684 L-Serine [cytosol] + 0.000223 Siroheme [cytosol] + 0.004126 Sulfate [cytosol] + 0.006744 Spermidine [cytosol] + 9.8e-05 Succinyl-CoA [cytosol] + 0.000223 5,6,7,8-Tetrahydrofolate [cytosol] + 0.000223 Thiamine diphosphate [cytosol] + 0.246506 L-Threonine [cytosol] + 0.055234 L-Tryptophan [cytosol] + 0.133993 L-Tyrosine [cytosol] + 5.5e-05 Undecaprenyl diphosphate [cytosol] + 0.140101 UTP [cytosol] + 0.411184 L-Valine [cytosol] + 0.000324 Zinc [cytosol] => 75.3772 ADP [cytosol] + 75.3772 H+ [cytosol] + 75.3732 Phosphate [cytosol] + 0.749831 Diphosphate [cytosol]

Biomass reaction E. coli biomass objective function (iML1515) - core - with 75.37 GAM estimate: 0.000223 10-Formyltetrahydrofolate [cytosol] + 2.6e-05 [2Fe-2S] iron-sulfur cluster [cytosol] + 0.000223 2-Octaprenyl-6-hydroxyphenol [cytosol] + 0.00026 [4Fe-4S] iron-sulfur cluster [cytosol] + 0.513689 L-Alanine [cytosol] + 0.000223 S-Adenosyl-L-methionine [cytosol] + 0.295792 L-Arginine [cytosol] + 0.241055 L-Asparagine [cytosol] + 0.241055 L-Aspartate [cytosol] + 75.5522 ATP [cytosol] + 2e-06 Biotin [cytosol] + 0.005205 Calcium [cytosol] + 0.005205 Chloride [cytosol] + 0.000576 Coenzyme A [cytosol] + 2.5e-05 Co2+ [cytosol] + 0.133508 CTP [cytosol] + 0.000709 Copper [cytosol] + 0.09158 L-Cysteine [cytosol] + 0.026166 DATP [cytosol] + 0.027017 DCTP [cytosol] + 0.027017 DGTP [cytosol] + 0.026166 DTTP [cytosol] + 0.000223 Flavin adenine dinucleotide oxidized [cytosol] + 0.006715 Fe2+ [cytosol] + 0.007808 Fe3+ [cytosol] + 0.26316 L-Glutamine [cytosol] + 0.26316 L-Glutamate [cytosol] + 0.612638 Glycine [cytosol] + 0.215096 GTP [cytosol] + 70.0288 H2O [cytosol] + 0.094738 L-Histidine [cytosol] + 0.290529 L-Isoleucine [cytosol] + 0.195193 Potassium [cytosol] + 0.019456 KDO(2)-lipid IV(A) [extracellular space] + 0.450531 L-Leucine [cytosol] + 0.343161 L-Lysine [cytosol] + 0.153686 L-Methionine [cytosol] + 0.008675 Magnesium [cytosol] + 0.000223 5,10-Methylenetetrahydrofolate [cytosol] + 0.000691 Manganese [cytosol] + 7e-06 Molybdate [cytosol] + 0.013894 Two disacharide linked murein units, pentapeptide crosslinked tetrapeptide (A2pm->D-ala) (middle of chain) [periplasm] + 0.001831 Nicotinamide adenine dinucleotide [cytosol] + 0.000447 Nicotinamide adenine dinucleotide phosphate [cytosol] + 0.013013 Ammonium [cytosol] + 0.000323 Nickel [cytosol] + 0.063814 Phosphatidylethanolamine (dihexadecanoyl, n-C16:0) [periplasm] + 0.075214 Phosphatidylethanolamine (dihexadec-9enoyl, n-C16:1) [periplasm] + 0.185265 L-Phenylalanine [cytosol] + 0.000223 Protoheme [cytosol] + 0.221055 L-Proline [cytosol] + 0.000223 Pyridoxal 5'-phosphate [cytosol] + 0.000223 Riboflavin [cytosol] + 0.215792 L-Serine [cytosol] + 0.000223 Siroheme [cytosol] + 0.004338 Sulfate [cytosol] + 9.8e-05 Succinyl-CoA [cytosol] + 0.000223 5,6,7,8-Tetrahydrofolate [cytosol] + 0.000223 Thiamine diphosphate [cytosol] + 0.253687 L-Threonine [cytosol] + 0.056843 L-Tryptophan [cytosol] + 0.137896 L-Tyrosine [cytosol] + 5.5e-05 Undecaprenyl diphosphate [cytosol] + 0.144104 UTP [cytosol] + 0.423162 L-Valine [cytosol] + 0.000341 Zinc [cytosol] => 75.3772 ADP [cytosol] + 75.3772 H+ [cytosol] + 75.3732 Phosphate [cytosol] + 0.773903 Diphosphate [cytosol]